Glycolysis / Gluconeogenesis in Levilactobacillus brevis
Subsystem of Lactobacillus brevis strain D7 (Tjmoutinho/Lactobacillus), a genome-scale metabolic model of Levilactobacillus brevis. It holds 22 reactions and 32 genes.
The model file names no subsystems; reactions are grouped by the subsystem or pathway that their identifiers have in BiGG, VMH, KEGG or MetaCyc, so a group may be only a fragment of its pathway.

1. ITP:oxaloacetate carboxy-lyase (adding ITP; phosphoenolpyruvate-forming) (rxn00519_c), EC 4.1.1.32
   Oxaloacetate + ITP ⇌ CO2 + Phosphoenolpyruvate + IDP  (cytosol)
   Genes: 1580_._148_._peg_._1163

2. ATP:pyruvate 2-O-phosphotransferase (rxn00148_c), EC 2.7.1.40
   ATP + Pyruvate ⇌ ADP + Phosphoenolpyruvate + H+  (cytosol)
   Genes: 1580_._148_._peg_._1394

3. 2-phospho-D-glycerate hydro-lyase (phosphoenolpyruvate-forming) (rxn00459_c), EC 4.2.1.11
   2-Phospho-D-glycerate ⇌ H2O + Phosphoenolpyruvate  (cytosol)
   Genes: 1580_._148_._peg_._764

4. Salicin 6-phosphate glucohydrolase (rxn03482_c), EC 3.2.1.86
   H2O + Salicin-6P → beta-D-Glucose 6-phosphate + Saligenin  (cytosol)
   Genes: 1580_._148_._peg_._571 or 1580_._148_._peg_._571

5. beta-D-Glucose 6-phosphate ketol-isomerase (rxn02380_c), EC 5.3.1.9
   beta-D-Glucose 6-phosphate ⇌ D-fructose-6-phosphate  (cytosol)
   Genes: 1580_._148_._peg_._832

6. ATP:beta-D-glucose 6-phosphotransferase (rxn01169_c), EC 2.7.1.1, 2.7.1.2
   ATP + beta-D-Glucose ⇌ ADP + H+ + beta-D-Glucose 6-phosphate  (cytosol)
   Genes: 1580_._148_._peg_._1133

7. alpha-D-Glucose 6-phosphate ketol-isomerase (rxn01977_c), EC 5.1.3.15, 5.3.1.9
   D-glucose-6-phosphate ⇌ beta-D-Glucose 6-phosphate  (cytosol)
   Genes: 1580_._148_._peg_._832

8. D-Glyceraldehyde-3-phosphate:NAD+ oxidoreductase(phosphorylating) (rxn00781_c), EC 1.2.1.12, 1.2.1.59
   NAD + Phosphate + Glyceraldehyde3-phosphate ⇌ NADH + H+ + 1,3-Bisphospho-D-glycerate  (cytosol)
   Genes: 1580_._148_._peg_._761

9. ATP:3-phospho-D-glycerate 1-phosphotransferase (rxn01100_c), EC 2.7.2.3
   ATP + 3-Phosphoglycerate ⇌ ADP + 1,3-Bisphospho-D-glycerate  (cytosol)
   Genes: 1580_._148_._peg_._762

10. GTP:oxaloacetate carboxy-lyase (adding GTP;phosphoenolpyruvate-forming) (rxn00305_c), EC 4.1.1.32
   Oxaloacetate + GTP → CO2 + GDP + Phosphoenolpyruvate  (cytosol)
   Genes: 1580_._148_._peg_._1163

11. (S)-Lactate:NAD+ oxidoreductase (rxn00499_c), EC 1.1.1.27
   NAD + L-Lactate ⇌ NADH + Pyruvate + H+  (cytosol)
   Genes: (1580_._148_._peg_._1611 or 1580_._148_._peg_._626) or (1580_._148_._peg_._1611 or 1580_._148_._peg_._626)

12. pyruvate:thiamin diphosphate acetaldehydetransferase (decarboxylating) (rxn00011_c), EC 1.2.4.1, 2.2.1.6, 4.1.1.1
   Pyruvate + TPP + H+ → CO2 + 2-Hydroxyethyl-ThPP  (cytosol)
   Genes: 1580_._148_._peg_._600 or (1580_._148_._peg_._1614 and 1580_._148_._peg_._1615)

13. 2-(alpha-Hydroxyethyl)thiamine diphosphate:lipoamide (rxn02342_c), EC 1.2.4.1
   Lipoamide + 2-Hydroxyethyl-ThPP ⇌ TPP + S-Acetyldihydrolipoamide  (cytosol)
   Genes: 1580_._148_._peg_._1614 and 1580_._148_._peg_._1615

14. acetyl-CoA:enzyme N6-(dihydrolipoyl)lysine S-acetyltransferase (rxn01871_c), EC 2.3.1.12
   Acetyl-CoA + Dihydrolipoamide ⇌ CoA + S-Acetyldihydrolipoamide  (cytosol)
   Genes: 1580_._148_._peg_._1613

15. D-glyceraldehyde-3-phosphate aldose-ketose-isomerase (rxn00747_c), EC 5.3.1.1
   Glyceraldehyde3-phosphate ⇌ Glycerone-phosphate  (cytosol)
   Genes: 1580_._148_._peg_._763

16. D-Glucose-1-phosphate:D-glucose-1-phosphate 6-phosphotransferase (rxn00705_c), EC 2.7.1.41
   2 H+ + 2 Glucose-1-phosphate ⇌ D-Glucose + alpha-D-glucose-1,6-biphosphate  (cytosol)
   Genes: 1580_._148_._peg_._166 or 1580_._148_._peg_._388 or 1580_._148_._peg_._509

17. D-glucose 1-epimerase (rxn01171_c), EC 5.1.3.3
   D-Glucose ⇌ beta-D-Glucose  (cytosol)
   Genes: 1580_._148_._peg_._2194 or 1580_._148_._peg_._423

18. Arbutin 6-phosphate glucohydrolase (rxn03481_c), EC 3.2.1.86
   H2O + Arbutin-6P → Quinol + beta-D-Glucose 6-phosphate  (cytosol)
   Genes: 1580_._148_._peg_._571 or 1580_._148_._peg_._571

19. 2-Phospho-D-glycerate 2,3-phosphomutase (rxn01106_c), EC 5.4.2.1, 5.4.2.11, 5.4.2.12
   2-Phospho-D-glycerate ⇌ 3-Phosphoglycerate  (cytosol)
   Genes: 1580_._148_._peg_._2362 or 1580_._148_._peg_._671

20. Ethanol:NAD+ oxidoreductase (rxn00543_c), EC 1.1.1.1, 1.1.1.71
   NAD + Ethanol ⇌ NADH + H+ + Acetaldehyde  (cytosol)
   Genes: (1580_._148_._peg_._1111 or 1580_._148_._peg_._1268 or 1580_._148_._peg_._155 or 1580_._148_._peg_._2477 or 1580_._148_._peg_._2605 or 1580_._148_._peg_._307) or (1580_._148_._peg_._1111 or 1580_._148_._peg_._1268 or 1580_._148_._peg_._155 or 1580_._148_._peg_._2477 or 1580_._148_._peg_._2605 or 1580_._148_._peg_._307)

21. Acetaldehyde:NAD+ oxidoreductase (rxn00506_c), EC 1.2.1.3, 1.2.1.5
   H2O + NAD + Acetaldehyde → NADH + Acetate + 2 H+  (cytosol)
   Genes: 1580_._148_._peg_._129

22. alpha-D-Glucose 1-phosphate 1,6-phosphomutase (rxn00704_c), EC 5.4.2.2, 5.4.2.5
   Glucose-1-phosphate ⇌ D-glucose-6-phosphate  (cytosol)
   Genes: 1580_._148_._peg_._2193 or (1580_._148_._peg_._1798 or 1580_._148_._peg_._2213)

Genes: 1580_._148_._peg_._1614, 1580_._148_._peg_._1615, 1580_._148_._peg_._1163, 1580_._148_._peg_._1394, 1580_._148_._peg_._571, 1580_._148_._peg_._761, 1580_._148_._peg_._129, 1580_._148_._peg_._832, 1580_._148_._peg_._1611, 1580_._148_._peg_._626, 1580_._148_._peg_._763, 1580_._148_._peg_._1613, 1580_._148_._peg_._1133, 1580_._148_._peg_._166, 1580_._148_._peg_._388, 1580_._148_._peg_._509, 1580_._148_._peg_._762, 1580_._148_._peg_._2362, 1580_._148_._peg_._671, 1580_._148_._peg_._1111, 1580_._148_._peg_._1268, 1580_._148_._peg_._155, 1580_._148_._peg_._2477, 1580_._148_._peg_._2605, 1580_._148_._peg_._307, 1580_._148_._peg_._600, 1580_._148_._peg_._764, 1580_._148_._peg_._2193, 1580_._148_._peg_._1798, 1580_._148_._peg_._2213, 1580_._148_._peg_._2194, 1580_._148_._peg_._423